One subsystem of LF_bin_15_pep (JianfengLiu1/Biohydrogen_GEMs_iMeta), a genome-scale metabolic model of an organism or community that the file does not name: 11 reactions and 7 genes.
The model file names no subsystems; reactions are grouped by the subsystem or pathway that their identifiers have in BiGG, VMH, KEGG or MetaCyc, so a group may be only a fragment of its pathway.

1. Murein D,D-carboxypeptidase (murein5p3p) (periplasm), EC 3.4.16.4
   H2O + Two linked disacharide pentapeptide and tripeptide murein units (uncrosslinked, middle of chain) => D-Alanine + Two linked disacharide tetrapeptide and tripeptide murein units (uncrosslinked, middle of chain)  (periplasm)
   Genes: LF_bin_15_GM001898
   MetaNetX MNXR143209

2. Murein polymerizing transglycosylase
   2 Undecaprenyl-diphospho-N-acetylmuramoyl-(N-acetylglucosamine)-L-ala-D-glu-meso-2,6-diaminopimeloyl-D-ala-D-ala [cytosol] => 2 H+ [cytosol] + Two linked disacharide pentapeptide murein units (uncrosslinked, middle of chain) [periplasm] + 2 Undecaprenyl diphosphate [cytosol]
   Genes: LF_bin_15_GM000179 or LF_bin_15_GM001227 or LF_bin_15_GM001579 or LF_bin_15_GM002064 or (LF_bin_15_GM000179 and LF_bin_15_GM002059) or (LF_bin_15_GM000179 and LF_bin_15_GM001579 and LF_bin_15_GM002059)
   MetaNetX MNXR143249

3. Murein crosslinking transpeptidase 1A:(A2pm->D-ala) (periplasm)
   Two linked disacharide pentapeptide murein units (uncrosslinked, middle of chain) => D-Alanine + Two disacharide linked murein units, pentapeptide crosslinked tetrapeptide (A2pm->D-ala) (middle of chain)  (periplasm)
   Genes: LF_bin_15_GM001579 or LF_bin_15_GM002244
   MetaNetX MNXR101426

4. Murein D,D-carboxypeptidase (murein5px4p) (periplasm), EC 3.4.16.4
   H2O + Two disacharide linked murein units, pentapeptide crosslinked tetrapeptide (A2pm->D-ala) (middle of chain) => D-Alanine + Two disacharide linked murein units, tetrapeptide corsslinked tetrapeptide (A2pm->D-ala) (middle of chain)  (periplasm)
   Genes: LF_bin_15_GM001898
   MetaNetX MNXR143206

5. Murein crosslinking transpeptidase 1B:(A2pm->A2pm) (periplasm)
   Two linked disacharide pentapeptide murein units (uncrosslinked, middle of chain) => D-Alanyl-D-alanine + Two disacharide linked murein units, pentapeptide corsslinked tripeptide (A2pm->A2pm) (middle of chain)  (periplasm)
   Genes: LF_bin_15_GM001579 or LF_bin_15_GM002244
   MetaNetX MNXR143204

6. Murein L,D-carboxypeptidase (murein5px3p) (periplasm), EC 3.4.17.13
   H2O + Two disacharide linked murein units, pentapeptide corsslinked tripeptide (A2pm->A2pm) (middle of chain) => D-Alanyl-D-alanine + Two disacharide linked murein units, tripeptide crosslinked tripeptide (A2pm->A2pm) (middle of chain)  (periplasm)
   MetaNetX MNXR143241

7. Murein D,D-carboxypeptidase (murein5p5p) (periplasm), EC 3.4.16.4
   H2O + Two linked disacharide pentapeptide murein units (uncrosslinked, middle of chain) => D-Alanine + Two linked disacharide pentapeptide and tetrapeptide murein units (uncrosslinked, middle of chain)  (periplasm)
   Genes: LF_bin_15_GM001898
   MetaNetX MNXR101431

8. Murein D,D-carboxypeptidase (murein5p4p) (periplasm), EC 3.4.16.4
   H2O + Two linked disacharide pentapeptide and tetrapeptide murein units (uncrosslinked, middle of chain) => D-Alanine + Two linked disacharide tetrapeptide murein units (uncrosslinked, middle of chain)  (periplasm)
   Genes: LF_bin_15_GM001898
   MetaNetX MNXR143208

9. Murein polymerizing transglycosylase 2 (three linked units)
   Two linked disacharide pentapeptide murein units (uncrosslinked, middle of chain) [periplasm] + Undecaprenyl-diphospho-N-acetylmuramoyl-(N-acetylglucosamine)-L-ala-D-glu-meso-2,6-diaminopimeloyl-D-ala-D-ala [cytosol] => H+ [cytosol] + Three linked disacharide pentapeptide murein units (uncrosslinked, middle of chain) [periplasm] + Undecaprenyl diphosphate [cytosol]
   Genes: LF_bin_15_GM000179 or LF_bin_15_GM001579 or (LF_bin_15_GM000179 and LF_bin_15_GM002059) or (LF_bin_15_GM000179 and LF_bin_15_GM001579 and LF_bin_15_GM002059)
   MetaNetX MNXR143250

10. Murein crosslinking transpeptidase 1A:(A2pm->D-ala) (periplasm)
   Three linked disacharide pentapeptide murein units (uncrosslinked, middle of chain) => 2 D-Alanine + Three disacharide linked murein units (pentapeptide crosslinked tetrapeptide (A2pm->D-ala) tetrapeptide corsslinked tetrapeptide (A2pm->D-ala)) (middle of chain)  (periplasm)
   Genes: LF_bin_15_GM001579 or LF_bin_15_GM002244
   MetaNetX MNXR143205

11. Murein D,D-carboxypeptidase (murein5px4px4p) (periplasm), EC 3.4.16.4
   H2O + Three disacharide linked murein units (pentapeptide crosslinked tetrapeptide (A2pm->D-ala) tetrapeptide corsslinked tetrapeptide (A2pm->D-ala)) (middle of chain) => D-Alanine + Three disacharide linked murein units (tetrapeptide crosslinked tetrapeptide (A2pm->D-ala) & tetrapeptide corsslinked tetrapeptide (A2pm->D-ala)) (middle of chain)  (periplasm)
   Genes: LF_bin_15_GM001898
   MetaNetX MNXR143207

Genes: LF_bin_15_GM001579, LF_bin_15_GM002244, LF_bin_15_GM001898, LF_bin_15_GM000179, LF_bin_15_GM001227, LF_bin_15_GM002064, LF_bin_15_GM002059

Subsystem: Murein Biosynthesis